One subsystem of Model Exported from COBRA Toolbox (duartetorreserick/Genome-scale_metabolic_reconstruction), a genome-scale metabolic model of an organism or community that the file does not name: 5 reactions and 65 genes.
The model file names no subsystems; reactions are grouped by the subsystem or pathway that their identifiers have in BiGG, VMH, KEGG or MetaCyc, so a group may be only a fragment of its pathway.

reaction | equation | compartment | EC | gene rule | PMID
ATP phosphohydrolase (protein-secreting) | H2O + ATP => H+ + ADP + phosphate | cytosol | 3.6.1.15, 3.6.1.3 | G_PHVUL.010G116600 or G_PHVUL.003G146400 or G_PHVUL.003G172100 or G_PHVUL.003G194800 or G_PHVUL.003G210300 or G_PHVUL.003G256600 or G_PHVUL.009G167100 or G_PHVUL.009G159300 or G_PHVUL.009G048700 or G_PHVUL.009G048600 or G_PHVUL.009G139100 or G_PHVUL.005G042400 or G_PHVUL.005G131600 or G_PHVUL.005G069600 or G_PHVUL.011G084000 or G_PHVUL.011G054900 or G_PHVUL.011G136100 or G_PHVUL.011G043100 or G_PHVUL.011G174800 or G_PHVUL.008G044800 or G_PHVUL.008G290000 or G_PHVUL.008G016200 or G_PHVUL.008G044900 or G_PHVUL.004G024800 or G_PHVUL.004G025000 or G_PHVUL.004G024900 or G_PHVUL.004G024700 or G_PHVUL.004G102900 or G_PHVUL.004G103500 or G_PHVUL.007G106400 or G_PHVUL.007G076300 or G_PHVUL.001G075200 or G_PHVUL.006G145500 or G_PHVUL.006G220700 or G_PHVUL.006G127800 or G_PHVUL.006G115600 or G_PHVUL.006G000500 or G_PHVUL.002G161000 or G_PHVUL.002G294200 or G_PHVUL.002G116601 or G_PHVUL.002G165700 or G_PHVUL.002G166100 or G_PHVUL.002G166000 or G_PHVUL.002G165800 or G_PHVUL.001G099900 or G_PHVUL.001G100100 or G_PHVUL.002G084900 or G_PHVUL.002G120700 | -
ATP pyrophosphohydrolase | H2O + ATP => H+ + AMP + diphosphate | cytosol | 3.6.1.8 | G_PHVUL.010G082100 or G_PHVUL.003G126800 or G_PHVUL.003G135600 or G_PHVUL.L000462 or G_PHVUL.009G231500 or G_PHVUL.005G165000 or G_PHVUL.011G067900 or G_PHVUL.011G169700 or G_PHVUL.008G013800 or G_PHVUL.007G062500 or G_PHVUL.001G128600 or G_PHVUL.002G303900 or G_PHVUL.007G236950 or G_PHVUL.004G176900 or G_PHVUL.011G014800 or G_PHVUL.003G210800 | -
ATP:carbamate phosphotransferase | ATP + ammonium + hydrogencarbonate <=> H+ + H2O + ADP + carbamoyl phosphate | cytosol | 2.7.2.2 | - | -
ATP pyrophosphohydrolase | H2O + ADP <=> H+ + phosphate + AMP | cytosol | 3.6.1.5 | G_PHVUL.001G099900 or G_PHVUL.001G100100 or G_PHVUL.002G084900 or G_PHVUL.002G120700 | -
Xanthosine-5'-phosphate:ammonia ligase (AMP-forming) | ATP + ammonium + XMP <=> 2 H+ + AMP + diphosphate + GMP | cytosol | - | G_PHVUL.002G290100 | -

Subsystem: Purine metabolism